target_model_Cluster03_t1pks (kaist-sbml/gem): Threonine and Lysine Metabolism
Organism: an organism or community that the file does not name
18 reactions and 57 genes.

- Coenzyme A + Nicotinamide adenine dinucleotide + 2-Oxoadipate -> Glutaryl-CoA + Nicotinamide adenine dinucleotide - reduced + CO2 in the cytoplasm. 2-Oxoadipate:lipoamde 2-oxidoreductase(decarboxylating and acceptor-succinylating), encoded by (SAP1_RS31105 and SAP1_RS15505) or (SAP1_RS03860 and SAP1_RS37835 and SAP1_RS31105) or SAP1_RS17345 or SAP1_RS31110 or SAP1_RS03860 or SAP1_RS11350.
- H+ + Flavin adenine dinucleotide oxidized + Glutaryl-CoA -> CO2 + Crotonoyl-CoA + Flavin adenine dinucleotide reduced in the cytoplasm. glutaryl-CoA dehydrogenase (citosol) (EC 1.3.8.6, 1.3.99.7), encoded by SAP1_RS35640 or SAP1_RS10125 or SAP1_RS20045 or SAP1_RS04105 or SAP1_RS27290 or SAP1_RS07235 or SAP1_RS33720 or SAP1_RS27315 or SAP1_RS34005 or SAP1_RS36710 or SAP1_RS25995.
- (S)-3-Hydroxybutanoyl-CoA <-> Crotonoyl-CoA + H2O in the cytoplasm. 3-hydroxyacyl-CoA dehydratase (3-hydroxybutanoyl-CoA) (EC 4.2.1.150, 4.2.1.17, 4.2.1.55), encoded by SAP1_RS08920 or SAP1_RS22615 or SAP1_RS34750 or SAP1_RS11750 or SAP1_RS10095 or SAP1_RS14965.
- ATP + L-Aspartate <-> ADP + 4-Phospho-L-aspartate in the cytoplasm. aspartate kinase (EC 2.7.2.4), encoded by SAP1_RS23635.
- Phosphate + L-Aspartate 4-semialdehyde + Nicotinamide adenine dinucleotide phosphate <-> H+ + 4-Phospho-L-aspartate + Nicotinamide adenine dinucleotide phosphate - reduced in the cytoplasm. aspartate-semialdehyde dehydrogenase (EC 1.2.1.11), encoded by SAP1_RS23640 or SAP1_RS27920.
- Nicotinamide adenine dinucleotide phosphate + L-Homoserine <-> L-Aspartate 4-semialdehyde + Nicotinamide adenine dinucleotide phosphate - reduced + H+ in the cytoplasm. homoserine dehydrogenase (NADPH) (EC 1.1.1.3), encoded by SCO0420 or SAP1_RS15205.
- L-Aspartate 4-semialdehyde + Pyruvate -> 2 H2O + H+ + 2,3-Dihydrodipicolinate in the cytoplasm. dihydrodipicolinate synthase, encoded by SAP1_RS32830 or SAP1_RS13170 or SAP1_RS32715.
- 2,3-Dihydrodipicolinate + H+ + Nicotinamide adenine dinucleotide phosphate - reduced -> Nicotinamide adenine dinucleotide phosphate + 2,3,4,5-Tetrahydrodipicolinate in the cytoplasm. dihydrodipicolinate reductase (NADPH) (EC 1.3.1.26), encoded by SAP1_RS13195.
- 2,3,4,5-Tetrahydrodipicolinate + H2O + Succinyl-CoA -> N-Succinyl-2-L-amino-6-oxoheptanedioate + Coenzyme A in the cytoplasm. tetrahydrodipicolinate succinylase (EC 2.3.1.117), encoded by SAP1_RS32690.
- 2-Oxoglutarate + N-Succinyl-LL-2,6-diaminoheptanedioate <-> N-Succinyl-2-L-amino-6-oxoheptanedioate + L-Glutamate in the cytoplasm. succinyldiaminopimelate transaminase (EC 2.6.1.17), encoded by SAP1_RS11990 or SAP1_RS10325 or SAP1_RS36625 or SAP1_RS17755 or SAP1_RS13505 or SAP1_RS12905 or SAP1_RS34840 or SAP1_RS08745 or SAP1_RS32985 or SAP1_RS13645 or SAP1_RS36875.
- L-Homoserine + ATP -> O-Phospho-L-homoserine + ADP + H+ in the cytoplasm. homoserine kinase (EC 2.7.1.39), encoded by SAP1_RS15195.
- O-Phospho-L-homoserine + H2O -> L-Threonine + Phosphate in the cytoplasm. threonine synthase (EC 4.2.3.1), encoded by SAP1_RS15200 or SAP1_RS20380.
- L-Threonine -> Glycine + Acetaldehyde in the cytoplasm. Threonine aldolase, encoded by SAP1_RS07935 or SAP1_RS14495 or SAP1_RS17750 or SAP1_RS15155.
- H2O + N-Succinyl-LL-2,6-diaminoheptanedioate -> LL-2,6-Diaminoheptanedioate + Succinate in the cytoplasm. succinyl-diaminopimelate desuccinylase (EC 3.5.1.18), encoded by SAP1_RS16255.
- LL-2,6-Diaminoheptanedioate <-> meso-2,6-Diaminoheptanedioate in the cytoplasm. diaminopimelate epimerase (EC 5.1.1.7), encoded by SAP1_RS12935.
- H+ + meso-2,6-Diaminoheptanedioate -> L-Lysine + CO2 in the cytoplasm. diaminopimelate decarboxylase (EC 4.1.1.20), encoded by SAP1_RS15210 or SAP1_RS05090.
- L-Lysine + H+ -> CO2 + 1,5-Diaminopentane in the cytoplasm. lysine decarboxylase (EC 4.1.1.18), encoded by SCO7311.
- L-Allo-threonine -> Acetaldehyde + Glycine in the cytoplasm. L-allo-Threonine Aldolase, encoded by SAP1_RS07935 or SAP1_RS14495 or SAP1_RS17750 or SAP1_RS15155.